One subsystem of Leptolyngbya_sp.O-77 (paromita98/RECONSTRUCTION-OF-GENOME-SCALE-METABOLIC-MODEL), a genome-scale metabolic model of an organism or community that the file does not name: 3 reactions and 2 genes.

1. Isopentenyl-diphosphate delta3-delta2-isomerase, EC 5.3.3.2
   Isopentenyldiphosphate <-> DMAPP  (cytosol)
   Genes: NZ_AP017367_1_1048203_1049228

2. (R)-Mevalonate:NADP+ oxidoreductase (CoA acylating), EC 1.1.1.34
   2 H+ + 2 NADPH + HMG-CoA -> 2 NADP + CoA + Mevalonic acid  (cytosol)
   Genes: NZ_AP017367_1_4398980_4399909

3. Isopentenyl phosphate isomerase, EC 5.3.3.2
   Isopentenyl phosphate <-> DMAP  (cytosol)
   Genes: NZ_AP017367_1_1048203_1049228

Genes: NZ_AP017367_1_1048203_1049228, NZ_AP017367_1_4398980_4399909

Subsystem: mevalonate pathway IV (archaea)